Pantothenate and CoA biosynthesis - Listeria monocytogenes WSLC1001 (serotype 1/2a)
KEGG pathway lmow00770
Organism: Listeria monocytogenes WSLC1001 (serotype 1/2a) (Prokaryotes > Bacteria > Bacilli > Listeria)
The steps and any description are KEGG's general ones. This genome's genes are matched to them by orthology.
Class: Metabolism > Metabolism of cofactors and vitamins

## Pantothenate biosynthesis, valine/L-aspartate => pantothenate (module M00119, complete in this genome)
1. L-Valine <=> 3-Methyl-2-oxobutanoic acid. L-Valine + 2-Oxoglutarate <=> 3-Methyl-2-oxobutanoic acid + L-Glutamate (R01214, EC 2.6.1.42). Catalysed by branched-chain amino acid aminotransferase: AX10_13460.
2. 3-Methyl-2-oxobutanoic acid => 2-Dehydropantoate. 5,10-Methylenetetrahydrofolate + 3-Methyl-2-oxobutanoic acid + H2O <=> Tetrahydrofolate + 2-Dehydropantoate (R01226, EC 2.1.2.11). Catalysed by 3-methyl-2-oxobutanoate hydroxymethyltransferase: panB (AX10_03750).
3. 2-Dehydropantoate <=> (R)-Pantoate. (R)-Pantoate + NADP+ <=> 2-Dehydropantoate + NADPH + H+ (R02472, EC 1.1.1.169). Catalysed by 2-dehydropantoate 2-reductase: AX10_04470.
4. New starting compound: L-Aspartate => beta-Alanine. L-Aspartate <=> beta-Alanine + CO2 (R00489, EC 4.1.1.11). Catalysed by aspartate 1-decarboxylase: AX10_03740.
5. (R)-Pantoate + beta-Alanine => Pantothenate. ATP + (R)-Pantoate + beta-Alanine <=> AMP + Diphosphate + Pantothenate (R02473, EC 6.3.2.1). Catalysed by pantoate--beta-alanine ligase: AX10_03745.

## Coenzyme A biosynthesis, pantothenate => CoA (module M00120, complete in this genome)
1. Pantothenate => D-4'-Phosphopantothenate. ATP + Pantothenate <=> ADP + D-4'-Phosphopantothenate (R03018, EC 2.7.1.33). Catalysed by type I pantothenate kinase: AX10_13175; type III pantothenate kinase: AX10_09560.
2. D-4'-Phosphopantothenate => (R)-4'-Phosphopantothenoyl-L-cysteine. CTP + D-4'-Phosphopantothenate + L-Cysteine <=> CMP + Diphosphate + (R)-4'-Phosphopantothenoyl-L-cysteine (R04231, EC 6.3.2.5). Catalysed by phosphopantothenoylcysteine decarboxylase / phosphopantothenate---cysteine ligase: AX10_03360.
3. (R)-4'-Phosphopantothenoyl-L-cysteine => Pantetheine 4'-phosphate. (R)-4'-Phosphopantothenoyl-L-cysteine <=> Pantetheine 4'-phosphate + CO2 (R03269, EC 4.1.1.36). Catalysed by phosphopantothenoylcysteine decarboxylase / phosphopantothenate---cysteine ligase: AX10_03360.
4. Pantetheine 4'-phosphate <=> Dephospho-CoA. ATP + Pantetheine 4'-phosphate <=> Diphosphate + Dephospho-CoA (R03035, EC 2.7.7.3). Catalysed by pantetheine-phosphate adenylyltransferase: AX10_04500.
5. Dephospho-CoA => CoA. ATP + Dephospho-CoA <=> ADP + CoA (R00130, EC 2.7.1.24). Catalysed by dephospho-CoA kinase: AX10_01900.

## Further reactions
CoA + Apo-[acyl-carrier protein] => Acyl-carrier protein + Adenosine 3',5'-bisphosphate. CoA + Apo-[acyl-carrier protein] <=> Adenosine 3',5'-bisphosphate + Acyl-carrier protein (R01625, EC 2.7.8.7). Catalysed by holo-[acyl-carrier protein] synthase: AX10_12960.
Pyruvate => (S)-2-Acetolactate. (S)-2-Acetolactate + CO2 <=> 2 Pyruvate (R00226, EC 2.2.1.6). Catalysed by acetolactate synthase I/II/III large subunit: AX10_04270, AX10_04160; acetolactate synthase I/III small subunit: AX10_04165.
(S)-2-Acetolactate => (R)-2,3-Dihydroxy-3-methylbutanoate. (R)-2,3-Dihydroxy-3-methylbutanoate + NADP+ <=> (S)-2-Acetolactate + NADPH + H+ (R04439, EC 1.1.1.86). Catalysed by ketol-acid reductoisomerase: AX10_04170.
(R)-2,3-Dihydroxy-3-methylbutanoate => 3-Methyl-2-oxobutanoic acid. (R)-2,3-Dihydroxy-3-methylbutanoate <=> 3-Methyl-2-oxobutanoic acid + H2O (R04441, EC 4.2.1.9). Catalysed by dihydroxy-acid dehydratase: AX10_04155.
Pantetheine => Pantetheine 4'-phosphate. ATP + Pantetheine <=> ADP + Pantetheine 4'-phosphate (R02971, EC 2.7.1.33). Catalysed by type I pantothenate kinase: AX10_13175; type III pantothenate kinase: AX10_09560.
N-((R)-Pantothenoyl)-L-cysteine => (R)-4'-Phosphopantothenoyl-L-cysteine. ATP + N-((R)-Pantothenoyl)-L-cysteine <=> ADP + (R)-4'-Phosphopantothenoyl-L-cysteine (R04391, EC 2.7.1.33). Catalysed by type I pantothenate kinase: AX10_13175; type III pantothenate kinase: AX10_09560.

## Modules complete in this genome
Valine/isoleucine biosynthesis, pyruvate => valine / 2-oxobutanoate => isoleucine (M00019)
Pantothenate biosynthesis, valine/L-aspartate => pantothenate (M00119)
Coenzyme A biosynthesis, pantothenate => CoA (M00120)
